MegaModel for ASV00057 from 10 GCFs (ModelSEED/ProjectNotebooks): Purine and Pyrimidine Biosynthesis
Organism: Limosilactobacillus reuteri MM4-1A
18 reactions and 22 genes.
The model file names no subsystems; reactions are grouped by the subsystem or pathway that their identifiers have in BiGG, VMH, KEGG or MetaCyc, so a group may be only a fragment of its pathway.

1. aspartate carbamoyltransferase (ASPCT), EC 2.1.3.2
   Carbamoyl phosphate + L-aspartate → N-Carbamoyl-L-aspartate + H+ + phosphate  (cytosol)
   Genes: 548485.3.26_5.peg
   Rhea 20016; KEGG R01397; MetaNetX MNXR96080

2. Dihydroorotase (DHORTS), EC 3.5.2.3
   (S)-dihydroorotate + H2O ⇌ N-Carbamoyl-L-aspartate + H+  (cytosol)
   Genes: 548485.3.25_6.peg
   Rhea 24299; KEGG R01993; MetaNetX MNXR97428

3. CTP Synthase (Glutamine) (CTPS2), EC 6.3.4.2
   ATP + L-glutamine + H2O + UTP → ADP + CTP + L-glutamate + 2 H+ + phosphate  (cytosol)
   Genes: 548485.3.1415_19.peg
   Rhea 26429; KEGG R00573; MetaNetX MNXR96945

4. Glutamine Phosphoribosyldiphosphate Amidotransferase (GLUPRT), EC 2.4.2.14
   5-Phospho-alpha-D-ribose 1-diphosphate + L-glutamine + H2O → 5-Phospho-beta-D-ribosylamine + L-glutamate + Diphosphate  (cytosol)
   Genes: 548485.3.8.peg
   Rhea 14908; KEGG R01072; MetaNetX MNXR100287

5. Orotidine-5-Phosphate Decarboxylase (OMPDC), EC 4.1.1.23
   Orotidine 5-phosphate + H+ → CO2 + UMP  (cytosol)
   Genes: 548485.3.23_14.peg
   Rhea 11599; KEGG R00965; MetaNetX MNXR102190

6. phosphoribosylaminoimidazolesuccinocarboxamide synthase (PRASCSi), EC 6.3.2.6
   5-amino-1-(5-phospho-D-ribosyl)imidazole-4-carboxylate + L-aspartate + ATP → (S)-2-[5-Amino-1-(5-phospho-D-ribosyl)imidazole-4-carboxamido]succinate + ADP + H+ + phosphate  (cytosol)
   Genes: 548485.3.12_10.peg
   MetaNetX MNXR103158

7. adenylosuccinate lyase (ADSL2r), EC 4.3.2.2
   (S)-2-[5-Amino-1-(5-phospho-D-ribosyl)imidazole-4-carboxamido]succinate ⇌ 5-Amino-1-(5-Phospho-D-ribosyl)imidazole-4-carboxamide + Fumarate  (cytosol)
   Genes: 548485.3.peg.13
   MetaNetX MNXR95494

8. Phosphoribosylaminoimidazolecarboxamide Formyltransferase (AICART), EC 2.1.2.3
   10-Formyltetrahydrofolate + 5-Amino-1-(5-Phospho-D-ribosyl)imidazole-4-carboxamide ⇌ 5-Formamido-1-(5-phospho-D-ribosyl)imidazole-4-carboxamide + 5,6,7,8-Tetrahydrofolate  (cytosol)
   Genes: 548485.3.5_12.peg
   Rhea 22195; KEGG R04560; MetaNetX MNXR95639

9. IMP Cyclohydrolase (IMPC), EC 2.1.2.3, 3.5.4.10
   H2O + IMP ⇌ 5-Formamido-1-(5-phospho-D-ribosyl)imidazole-4-carboxamide  (cytosol)
   Genes: 548485.3.5_12.peg
   Rhea 18448; KEGG R01127; MetaNetX MNXR100783

10. adenylsuccinate lyase (ADSL1r), EC 4.3.2.2
   N6-(1,2-Dicarboxyethyl)-AMP ⇌ Fumarate + AMP  (cytosol)
   Genes: 548485.3.peg.13
   Rhea 16856; KEGG R01083; MetaNetX MNXR95493

11. Phosphoribosylformylglycinamidine Synthase (PRFGS), EC 6.3.5.3
   ATP + N2-Formyl-N1-(5-phospho-D-ribosyl)glycinamide + L-glutamine + H2O → ADP + 2-(Formamido)-N1-(5-phospho-D-ribosyl)acetamidine + L-glutamate + H+ + phosphate  (cytosol)
   Genes: 548485.3.10_6.peg or 548485.3.11_7.peg or 548485.3.9_5.peg
   MetaNetX MNXR103165

12. phosphoribosylaminoimidazole synthase (PRAIS), EC 6.3.3.1
   2-(Formamido)-N1-(5-phospho-D-ribosyl)acetamidine + ATP → ADP + 5-amino-1-(5-phospho-D-ribosyl)imidazole + 2 H+ + phosphate  (cytosol)
   Genes: 548485.3.7_8.peg
   MetaNetX MNXR103157

13. yUMP synthetase (YUMPS), EC 4.2.1.70
   alpha-D-Ribose 5-phosphate + uracil ⇌ Pseudouridine 5-phosphate + H2O  (cytosol)
   Genes: (548485.3.peg.1089 and 548485.3.peg.813) or (548485.3.peg.1146 and 548485.3.peg.1272)
   MetaNetX MNXR70083

14. Adenylosuccinate Synthase (ADSS), EC 6.3.4.4
   L-aspartate + IMP + GTP → N6-(1,2-Dicarboxyethyl)-AMP + GDP + 2 H+ + phosphate  (cytosol)
   Genes: 548485.3.272.peg
   Rhea 15756; KEGG R01135; MetaNetX MNXR95495

15. guanylate kinase (GMPdATP) (GK2), EC 2.7.4.8
   dATP + GMP ⇌ dADP + GDP  (cytosol)
   Genes: 548485.3.peg.1512 or 548485.3.peg.201
   MetaNetX MNXR69139

16. GMP Reductase (GMPR), EC 1.7.1.7
   GMP + 2 H+ + NADPH → IMP + NADP+ + Ammonium  (cytosol)
   Genes: 548485.3.273.peg
   Rhea 17188; KEGG R01134; MetaNetX MNXR100382

17. IMP Dehydrogenase (IMPD), EC 1.1.1.205
   H2O + IMP + NAD+ → H+ + NADH + Xanthosine 5-phosphate  (cytosol)
   Genes: 548485.3.219_19.peg
   Rhea 11711; KEGG R01130; MetaNetX MNXR100830

18. GMP Synthase (GMPS2), EC 6.3.5.2
   Xanthosine 5-phosphate + ATP + L-glutamine + H2O → AMP + L-glutamate + GMP + 2 H+ + Diphosphate  (cytosol)
   Genes: 548485.3.33_17.peg
   Rhea 11683; KEGG R01231; MetaNetX MNXR100384

Genes: 548485.3.peg.13, 548485.3.272.peg, 548485.3.5_12.peg, 548485.3.26_5.peg, 548485.3.1415_19.peg, 548485.3.25_6.peg, 548485.3.peg.1512, 548485.3.peg.201, 548485.3.8.peg, 548485.3.273.peg, 548485.3.33_17.peg, 548485.3.219_19.peg, 548485.3.23_14.peg, 548485.3.7_8.peg, 548485.3.12_10.peg, 548485.3.10_6.peg, 548485.3.11_7.peg, 548485.3.9_5.peg, 548485.3.peg.1089, 548485.3.peg.813, 548485.3.peg.1146, 548485.3.peg.1272